# C5-Branched dibasic acid metabolism - Sinorhizobium meliloti 1021
KEGG pathway sme00660
Organism: Sinorhizobium meliloti 1021 (Prokaryotes > Bacteria > Alphaproteobacteria > Sinorhizobium)
Genes are placed on KEGG's reference pathway by orthology. The organism may not use every step.
Class: Metabolism > Carbohydrate metabolism

[Isoleucine biosynthesis, pyruvate => 2-oxobutanoate (module M00535, partly present)]
1. Pyruvate => (R)-2-Methylmalate. Reaction R07399. No gene is listed for this step.
2. (R)-2-Methylmalate <=> 2-Methylmaleate. (R)-2-Methylmalate <=> 2-Methylmaleate + H2O (R03896, EC 4.2.1.35). Catalysed by 3-isopropylmalate/(R)-2-methylmalate dehydratase large subunit: leuC (SMc03823); 3-isopropylmalate/(R)-2-methylmalate dehydratase small subunit: leuD (SMc03795).
3. 2-Methylmaleate <=> D-erythro-3-Methylmalate. 2-Methylmaleate + H2O <=> D-erythro-3-Methylmalate (R03898, EC 4.2.1.35). Catalysed by 3-isopropylmalate/(R)-2-methylmalate dehydratase large subunit: leuC; 3-isopropylmalate/(R)-2-methylmalate dehydratase small subunit: leuD.
4. D-erythro-3-Methylmalate <=> 2-Oxobutanoate. 2-Oxobutanoate + CO2 + NADH + H+ <=> D-erythro-3-Methylmalate + NAD+ (R00994, EC 1.1.1.85). Catalysed by 3-isopropylmalate dehydrogenase: leuB (SMc04405).

[Further reactions]
- Pyruvate => Parapyruvate. Parapyruvate <=> 2 Pyruvate (R00008, EC 4.1.3.17). Catalysed by 4-hydroxy-4-methyl-2-oxoglutarate aldolase: fldZ (SMc00502).
- Pyruvate => (S)-2-Acetolactate. (S)-2-Acetolactate + CO2 <=> 2 Pyruvate (R00226, EC 2.2.1.6). Catalysed by acetolactate synthase I/II/III large subunit: SMa0958, SMa2211, ilvI (SMc01431), ilvB1 (SMc02263), ilvG (SMc04455); acetolactate synthase I/III small subunit: ilvH (SMc01430).
- Itaconate <=> Itaconyl-CoA. ATP + Itaconate + CoA <=> ADP + Orthophosphate + Itaconyl-CoA (R02404, EC 6.2.1.5). Catalysed by succinyl-CoA synthetase alpha subunit: sucD (SMc02481); succinyl-CoA synthetase beta subunit: sucC (SMc02480).
